IMPSYN-HIGH-HCO3 in Faecalibacterium taiwanense
Subsystem of faecalibacterium_taiwanense (brovolia/bacmodel), a genome-scale metabolic model of Faecalibacterium taiwanense. It holds 3 reactions and 2 genes.

reaction | equation | compartment | EC | gene rule | PMID
N6-(1,2-dicarboxyethyl)AMP AMP-lyase (fumarate-forming) | Adenylosuccinate ⇌ AMP + Fumarate | cytosol | 4.3.2.2 | scaffold1_size448814_189 | -
1-(5'-Phosphoribosyl)-5-amino-4-(N-succinocarboxamide)-imidazole AMP-lyase | SAICAR ⇌ H+ + Fumarate + AICAR | cytosol | 4.3.2.2 | scaffold1_size448814_189 | -
1-(5-Phosphoribosyl)-5-amino-4-carboxyimidazole:L-aspartate ligase (ADP-forming) | ATP + L-Aspartate + 5'-Phosphoribosyl-4-carboxy-5-aminoimidazole → Phosphate + H+ + ADP + SAICAR | cytosol | 6.3.2.6 | scaffold8_size144476_75 | -

Genes: scaffold1_size448814_189, scaffold8_size144476_75